KBase model GCF_000224105.1: Inorganic Ion Transport and Metabolism
Organism: Mycoplasma putrefaciens KS1
5 reactions and 4 genes.
The model file names no subsystems; reactions are grouped by the subsystem or pathway that their identifiers have in BiGG, VMH, KEGG or MetaCyc, so a group may be only a fragment of its pathway.

- H2O [cytosol] + ATP [cytosol] + Cd2+ [cytosol] -> ADP [cytosol] + Phosphate [cytosol] + H+ [cytosol] + Cd2+ [extracellular space]. Cadmium-translocating P-type ATPase (EC 3.6.3.3, 3.6.3.46, 3.A.3.-.-), encoded by MPUT_RS03440 and MPUT_RS02095.
- H2O [cytosol] + ATP [cytosol] + Phosphate [extracellular space] <-> ADP [cytosol] + 2 Phosphate [cytosol] + H+ [cytosol]. phosphate-transporting ATPase (EC 3.6.3.27, 3.A.1.7.-, 7.3.2.1), encoded by MPUT_RS01220 and MPUT_RS01215.
- H2O [cytosol] + ATP [cytosol] + fe3 [extracellular space] -> ADP [cytosol] + Phosphate [cytosol] + H+ [cytosol] + fe3 [cytosol]. ATP phosphohydrolase (ferric-ion-transporting) (EC 3.6.3.30, 7.2.2.e), no gene assigned.
- H2O [cytosol] + ATP [cytosol] + Hg2+ [cytosol] -> ADP [cytosol] + Phosphate [cytosol] + H+ [cytosol] + Hg2+ [extracellular space]. Mercury (Hg+2) ABC transporter, encoded by MPUT_RS03440 and MPUT_RS02095.
- Sulfate + H+ -> 2 O2 + H2S in the cytosol. Hydrogen sulfide oxidation, no gene assigned.